Pathway: O-Antigen nucleotide sugar biosynthesis - Pseudomonas aeruginosa B18
KEGG pathway sech00541
Organism: Pseudomonas aeruginosa B18 (Prokaryotes > Bacteria > other Gammaproteobacteria > Pseudomonas)
The steps and any description are KEGG's general ones. This genome's genes are matched to them by orthology.
Class: Metabolism > Glycan biosynthesis and metabolism

The O-antigen is a repetitive glycan polymer with a repeat unit of two to six sugar residues, and comprises the outermost and immunogenic domain of the lipopolysaccharide (map00540). Most of the sugar residues are derived from nucleotide sugars and the genes for their biosynthesis seem to be well conserved among Gram-negative bacterial species. They include UDP-sugars synthesized from Glc-1P via UDP-Glc or from GlcNAc-1P via UDP-GlcNAc, GDP-sugars synthesized from Fru-6P via GDP-Man, and dTDP-sugars and CDP-sugars synthesized from Glc-1P via dTDP-Glc and CDP-Glc, respectively. CMP-sugars are also synthesized from UDP-GlcNAc. The O-antigen nucleotide sugar biosynthesis genes often form gene clusters with glycosyltransferase genes and other processing genes such as for translocation and polymerization.

dTDP-L-Rha biosynthesis, Glc-1P => dTDP-L-Rha (module M00793, complete in this genome)
(1) D-Glucose 1-phosphate => dTDP-glucose. dTTP + D-Glucose 1-phosphate <=> Diphosphate + dTDP-glucose (R02328, EC 2.7.7.24). Catalysed by glucose-1-phosphate thymidylyltransferase: B18_10010.
(2) dTDP-glucose => dTDP-4-oxo-6-deoxy-D-glucose. dTDP-glucose <=> dTDP-4-oxo-6-deoxy-D-glucose + H2O (R06513, EC 4.2.1.46). Catalysed by dTDP-glucose 4,6-dehydratase: B18_10020.
(3) dTDP-4-oxo-6-deoxy-D-glucose <=> dTDP-4-dehydro-beta-L-rhamnose (R06514, EC 5.1.3.13). Catalysed by dTDP-4-dehydrorhamnose 3,5-epimerase: B18_10005.
(4) dTDP-4-dehydro-beta-L-rhamnose => dTDP-L-rhamnose. dTDP-L-rhamnose + NADP+ <=> dTDP-4-dehydro-beta-L-rhamnose + NADPH + H+ (R02777, EC 1.1.1.133). Catalysed by dTDP-4-dehydrorhamnose reductase: B18_10015, B18_03450.

UDP-L-FucNAc biosynthesis, UDP-GlcNAc => UDP-L-FucNAc (module M00923, complete in this genome)
(1) UDP-N-acetyl-alpha-D-glucosamine => UDP-2-acetamido-2,6-dideoxy-beta-L-arabino-hexos-4-ulose. UDP-N-acetyl-alpha-D-glucosamine <=> UDP-2-acetamido-2,6-dideoxy-beta-L-arabino-hexos-4-ulose + H2O (R09697, EC 4.2.1.115). Catalysed by UDP-N-acetylglucosamine 4,6-dehydratase: B18_28750.
(2) UDP-2-acetamido-2,6-dideoxy-beta-L-arabino-hexos-4-ulose <=> UDP-2-acetamido-2,6-dideoxy-beta-L-lyxo-4-hexulose (R12553, EC 1.1.1.367). Catalysed by UDP-2-acetamido-2,6-beta-L-arabino-hexul-4-ose reductase: B18_28745.
(3) UDP-2-acetamido-2,6-dideoxy-beta-L-lyxo-4-hexulose => UDP-2-acetamido-2,6-dideoxy-beta-L-talose. UDP-2-acetamido-2,6-dideoxy-beta-L-lyxo-4-hexulose + NADPH + H+ <=> UDP-2-acetamido-2,6-dideoxy-beta-L-talose + NADP+ (R12552, EC 1.1.1.367). Catalysed by UDP-2-acetamido-2,6-beta-L-arabino-hexul-4-ose reductase: B18_28745.
(4) UDP-2-acetamido-2,6-dideoxy-beta-L-talose <=> UDP-N-acetyl-beta-L-fucosamine (R10676, EC 5.1.3.28). Catalysed by UDP-N-acetyl-L-fucosamine synthase: B18_28740.

UDP-QuiNAc biosynthesis, UDP-GlcNAc => UDP-QuiNAc (module M01009, complete in this genome)
(1) UDP-N-acetyl-alpha-D-glucosamine => UDP-2-acetamido-4-dehydro-2,6-dideoxyglucose. UDP-N-acetyl-alpha-D-glucosamine <=> UDP-2-acetamido-4-dehydro-2,6-dideoxyglucose + H2O (R10266, EC 4.2.1.135). Catalysed by UDP-N-acetylglucosamine 4,6-dehydratase: B18_28720.
(2) UDP-2-acetamido-4-dehydro-2,6-dideoxyglucose => UDP-2-acetamido-2,6-dideoxy-alpha-D-glucose. UDP-2-acetamido-4-dehydro-2,6-dideoxyglucose + NADPH + H+ <=> UDP-2-acetamido-2,6-dideoxy-alpha-D-glucose + NADP+ (R12556, EC 1.1.1.426). Catalysed by UDP-N-acetyl-alpha-D-quinovosamine dehydrogenase: B18_28730. Alternatively: UDP-2-acetamido-4-dehydro-2,6-dideoxyglucose + NADH + H+ <=> UDP-2-acetamido-2,6-dideoxy-alpha-D-glucose + NAD+ (R12760, EC 1.1.1.426). Catalysed by UDP-N-acetyl-alpha-D-quinovosamine dehydrogenase: B18_28730.

GDP-D-Rha biosynthesis, GDP-Man => GDP-D-Rha (module M01018, complete in this genome)
(1) GDP-mannose => GDP-4-dehydro-6-deoxy-D-mannose. GDP-mannose <=> GDP-4-dehydro-6-deoxy-D-mannose + H2O (R00888, EC 4.2.1.47). Catalysed by GDPmannose 4,6-dehydratase: B18_08490.
(2) GDP-4-dehydro-6-deoxy-D-mannose => GDP-6-deoxy-D-mannose. GDP-6-deoxy-D-mannose + NAD+ <=> GDP-4-dehydro-6-deoxy-D-mannose + NADH + H+ (R03397, EC 1.1.1.281). Catalysed by GDP-4-dehydro-6-deoxy-D-mannose reductase: B18_08485. Alternatively: GDP-6-deoxy-D-mannose + NADP+ <=> GDP-4-dehydro-6-deoxy-D-mannose + NADPH + H+ (R03399, EC 1.1.1.281). Catalysed by GDP-4-dehydro-6-deoxy-D-mannose reductase: B18_08485.

Further reactions
UDP-glucose => UDP-glucuronate. UDP-glucose + H2O + 2 NAD+ <=> UDP-glucuronate + 2 NADH + 2 H+ (R00286, EC 1.1.1.22). Catalysed by UDPglucose 6-dehydrogenase: B18_22015, B18_00760.
CDP-4-dehydro-6-deoxy-D-glucose => CDP-4-dehydro-3,6-dideoxy-D-glucose. CDP-4-dehydro-3,6-dideoxy-D-glucose + NAD+ + H2O <=> CDP-4-dehydro-6-deoxy-D-glucose + NADH + H+ (R03391, EC 1.17.1.1). Catalysed by CDP-4-dehydro-6-deoxyglucose reductase, E3: B18_09620.
CDP-4-dehydro-6-deoxy-D-glucose => CDP-4-dehydro-3,6-dideoxy-D-glucose. CDP-4-dehydro-3,6-dideoxy-D-glucose + NADP+ + H2O <=> CDP-4-dehydro-6-deoxy-D-glucose + NADPH + H+ (R03392, EC 1.17.1.1). Catalysed by CDP-4-dehydro-6-deoxyglucose reductase, E3: B18_09620.
D-Mannose 1-phosphate <=> GDP-mannose. GTP + D-Mannose 1-phosphate <=> Diphosphate + GDP-mannose (R00885, EC 2.7.7.13). Catalysed by mannose-1-phosphate guanylyltransferase / mannose-6-phosphate isomerase: B18_23230, B18_00720, B18_08495.
D-Glucose 1-phosphate <=> UDP-glucose. UTP + D-Glucose 1-phosphate <=> Diphosphate + UDP-glucose (R00289, EC 2.7.7.9). Catalysed by UTP--glucose-1-phosphate uridylyltransferase: B18_22020.
N-Acetyl-alpha-D-glucosamine 1-phosphate => UDP-N-acetyl-alpha-D-glucosamine. UTP + N-Acetyl-alpha-D-glucosamine 1-phosphate <=> Diphosphate + UDP-N-acetyl-alpha-D-glucosamine (R00416, EC 2.7.7.23). Catalysed by bifunctional UDP-N-acetylglucosamine pyrophosphorylase / glucosamine-1-phosphate N-acetyltransferase: B18_08000.

Other genes on the map
B18_18695: UDP-glucose 4-epimerase [K01784; EC 5.1.3.2]
B18_03445: UDP-glucose 4-epimerase [K01784; EC 5.1.3.2]

Compounds on the reference map, across all species
UDP-glucose; UDP-N-acetyl-alpha-D-glucosamine; UDP-alpha-D-galactose; D-Fructose 6-phosphate; GDP-mannose; D-Glucose 1-phosphate; CMP-N-acetylneuraminate; UDP-glucuronate; UDP-N-acetyl-D-galactosamine; N-Acetylneuraminate; D-Mannose 6-phosphate; GDP-L-fucose; CDP-glucose; UDP-D-galacturonate; D-Mannose 1-phosphate; N-Acetyl-D-mannosamine; dTDP-4-dehydro-beta-L-rhamnose; dTDP-glucose; UDP-N-acetyl-D-mannosamine; CDP-4-dehydro-6-deoxy-D-glucose; GDP-4-dehydro-6-deoxy-D-mannose; CDP-abequose; UDP-L-iduronate; GDP-6-deoxy-D-talose; GDP-6-deoxy-D-mannose; dTDP-6-deoxy-beta-L-talose; dTDP-L-rhamnose; CDP-3,6-dideoxy-D-glucose; CDP-3,6-dideoxy-D-mannose; UDP-alpha-D-galactofuranose; dTDP-4-amino-4,6-dideoxy-D-glucose; CDP-4-dehydro-3,6-dideoxy-D-glucose; dTDP-4-amino-4,6-dideoxy-D-galactose; N-Acetyl-alpha-D-glucosamine 1-phosphate; UDP-N-acetyl-2-amino-2-deoxy-D-glucuronate; UDP-2-acetamido-4-dehydro-2,6-dideoxyglucose; UDP-2-acetamido-4-amino-2,4,6-trideoxy-alpha-D-glucose; dTDP-4-acetamido-4,6-dideoxy-D-glucose; UDP-N-acetyl-D-mannosaminouronate; dTDP-D-fucose; dTDP-4-oxo-6-deoxy-D-glucose; dTDP-3-oxo-6-deoxy-D-glucose; dTDP-3-amino-3,6-dideoxy-D-glucose; UDP-N-acetyl-D-galactosaminuronic acid; CDP-4-dehydro-3,6-dideoxy-D-glucose epimer; CDP-ascarylose; UDP-2,3-diacetamido-2,3-dideoxy-alpha-D-glucuronate; UDP-2,3-diacetamido-2,3-dideoxy-alpha-D-mannuronate; UDP-2-acetamido-2,6-dideoxy-beta-L-arabino-hexos-4-ulose; dTDP-3-amino-3,6-dideoxy-alpha-D-galactopyranose; dTDP-3-dehydro-6-deoxy-alpha-D-galactopyranose; UDP-4-amino-4,6-dideoxy-N-acetyl-beta-L-altrosamine; UDP-2,4-bis(acetamido)-2,4,6-trideoxy-beta-L-altropyranose; 2,4-Bis(acetamido)-2,4,6-trideoxy-beta-L-altropyranose; Pseudaminic acid; CMP-pseudaminic acid; dTDP-3-acetamido-3,6-dideoxy-alpha-D-galactopyranose; UDP-2-acetamido-3-amino-2,3-dideoxy-alpha-D-glucuronate; UDP-2-acetamido-2-deoxy-alpha-D-ribo-hex-3-uluronate; dTDP-4-acetamido-4,6-dideoxy-alpha-D-galactose; GDP-4-dehydro-3,6-dideoxy-alpha-D-mannose; GDP-beta-L-colitose; GDP-4-amino-4,6-dideoxy-alpha-D-mannose; GDP-4-acetamido-4,6-dideoxy-alpha-D-mannose; dTDP-alpha-D-fucofuranose; UDP-2-acetamido-2,6-dideoxy-beta-L-talose; UDP-2-acetamido-2,6-dideoxy-beta-L-lyxo-4-hexulose; UDP-N-acetyl-beta-L-fucosamine; UDP-2-acetamido-2-deoxy-alpha-D-galacturonamide; UDP-2,3-dideoxy-2-acetamido-3-acetamidino-alpha-D-mannuronic acid; UDP-2-acetamido-4-(D-alanylamino)-2,4,6-trideoxy-alpha-D-glucopyranose; UDP-2-acetamido-4-(D-alanylamino)-2,4,6-trideoxy-alpha-D-mannopyranose; 2-Acetamido-4-(D-alanylamino)-2,4,6-trideoxy-D-mannopyranose; 5-N-Acetyl-7-N-(D-alanyl)-legionaminic acid; CMP-5-N-acetyl-7-N-(D-alanyl)-legionaminic acid; UDP-2,4-diacetamido-2,4,6-trideoxy-beta-L-idose; UDP-2,4-diacetamido-2,4,6-trideoxy-beta-L-gulose; 2,4-Diacetamido-2,4,6-trideoxy-beta-L-gulose; 5,7-Diacetamido-3,5,7,9-tetradeoxy-L-glycero-D-galacto-non-2-ulosonic acid; CMP-5,7-diacetamido-3,5,7,9-tetradeoxy-L-glycero-D-galacto-non-2-ulosonic acid; dTDP-3-acetamido-3,6-dideoxy-alpha-D-glucose; UDP-2-acetamido-2,6-dideoxy-beta-L-mannose; UDP-2-acetamido-2,6-dideoxy-beta-L-glucose; UDP-2-acetamido-2,6-dideoxy-alpha-D-galactose; UDP-2-acetamido-2,6-dideoxy-alpha-D-glucose; UDP-2,6-dideoxy-2-acetamidino-beta-L-galactose; UDP-4-amino-4,6-dideoxy-N-acetyl-beta-L-idosamine; GDP-N-formyl-alpha-D-perosamine; UDP-2-acetamido-4-amino-2,4,6-trideoxy-D-galactose; UDP-2-acetamido-2-deoxy-L-altruronic acid

Modules complete in this genome
CMP-KDO biosynthesis, ribulose-5P => CMP-KDO (M00063)
ADP-LDmanHep biosynthesis, sedoheptulose-7P => ADP-LDmanHep (M00064)
Und-P-alpha-L-Ara4N biosynthesis, UDP-Glc => UDP-L-Ara4FN => Und-P-alpha-L-Ara4N (M00761)
dTDP-L-Rha biosynthesis, Glc-1P => dTDP-L-Rha (M00793)
UDP-L-FucNAc biosynthesis, UDP-GlcNAc => UDP-L-FucNAc (M00923)
UDP-QuiNAc biosynthesis, UDP-GlcNAc => UDP-QuiNAc (M01009)
GDP-D-Rha biosynthesis, GDP-Man => GDP-D-Rha (M01018)

Related pathways
Amino sugar and nucleotide sugar metabolism
